ecModel (SysBioChalmers/EnzymeConstrained_humanModels): Carnitine shuttle (mitochondrial) (part 1 of 2)
Organism: Homo sapiens
425 reactions and 6 genes.

reaction | equation | compartment | EC | gene rule | PMID
HMR_0160 | L-carnitine [cytosol] + O-butanoylcarnitine [mitochondria] => L-carnitine [mitochondria] + O-butanoylcarnitine [cytosol] | several | - | SLC25A20 | -
HMR_0162 | L-carnitine [mitochondria] + L-octanoylcarnitine [cytosol] => L-carnitine [cytosol] + L-octanoylcarnitine [mitochondria] | several | - | SLC25A20 | -
HMR_2596 | L-carnitine [cytosol] + O-propanoylcarnitine [mitochondria] => L-carnitine [mitochondria] + O-propanoylcarnitine [cytosol] | several | - | SLC25A20 or SLC25A29 | -
HMR_2592 | L-carnitine [mitochondria] + O-acetylcarnitine [cytosol] => L-carnitine [cytosol] + O-acetylcarnitine [mitochondria] | several | - | SLC25A20 or SLC25A29 | -
HMR 2603 | dodecanoylcarnitine [mitochondria] + L-carnitine [cytosol] => dodecanoylcarnitine [cytosol] + L-carnitine [mitochondria] | several | - | SLC25A20 or SLC25A29 or SLC22A4 | -
(reversible) | dodecanoylcarnitine [cytosol] + L-carnitine [mitochondria] => dodecanoylcarnitine [mitochondria] + L-carnitine [cytosol] | several | - | SLC25A20 or SLC25A29 or SLC22A4 | -
(arm) | CoA + dodecanoylcarnitine => pmet_HMR_2604 | mitochondria | - | CRAT or CPT2 | -
(No1) | 7.215e-06 prot_P43155 [extracellular] + pmet_HMR_2604 [mitochondria] => lauroyl-CoA [mitochondria] + L-carnitine [mitochondria] | several | - | CRAT | -
(reversible) (arm) | lauroyl-CoA + L-carnitine => pmet_HMR_2604_REV | mitochondria | - | CRAT or CPT2 | -
(reversible) (No1) | 7.215e-06 prot_P43155 [extracellular] + pmet_HMR_2604_REV [mitochondria] => CoA [mitochondria] + dodecanoylcarnitine [mitochondria] | several | - | CRAT | -
(reversible) (No2) | 0.0057438 prot_P23786 [extracellular] + pmet_HMR_2604_REV [mitochondria] => CoA [mitochondria] + dodecanoylcarnitine [mitochondria] | several | - | CPT2 | -
HMR_2600 | L-carnitine [mitochondria] + malonyl-carnitin [cytosol] => L-carnitine [cytosol] + malonyl-carnitin [mitochondria] | several | - | SLC25A20 or SLC25A29 or SLC22A4 | -
HMR_2606 | L-carnitine [cytosol] + tridecanoylcarnitine [mitochondria] => L-carnitine [mitochondria] + tridecanoylcarnitine [cytosol] | several | - | SLC25A20 or SLC25A29 or SLC22A4 | -
HMR 2667 | (9E)-octadecenoylcarnitine [cytosol] + L-carnitine [mitochondria] => (9E)-octadecenoylcarnitine [mitochondria] + L-carnitine [cytosol] | several | - | SLC25A20 or SLC25A29 or SLC22A4 | -
(reversible) | (9E)-octadecenoylcarnitine [mitochondria] + L-carnitine [cytosol] => (9E)-octadecenoylcarnitine [cytosol] + L-carnitine [mitochondria] | several | - | SLC25A20 or SLC25A29 or SLC22A4 | -
HMR 2673 | (6Z,9Z)-octadecadienoylcarnitine [cytosol] + L-carnitine [mitochondria] => (6Z,9Z)-octadecadienoylcarnitine [mitochondria] + L-carnitine [cytosol] | several | - | SLC25A20 or SLC25A29 or SLC22A4 | -
(reversible) | (6Z,9Z)-octadecadienoylcarnitine [mitochondria] + L-carnitine [cytosol] => (6Z,9Z)-octadecadienoylcarnitine [cytosol] + L-carnitine [mitochondria] | several | - | SLC25A20 or SLC25A29 or SLC22A4 | -
HMR 2691 | (8Z,11Z)-eicosadienoylcarnitine [cytosol] + L-carnitine [mitochondria] => (8Z,11Z)-eicosadienoylcarnitine [mitochondria] + L-carnitine [cytosol] | several | - | SLC25A20 or SLC25A29 or SLC22A4 | -
(reversible) | (8Z,11Z)-eicosadienoylcarnitine [mitochondria] + L-carnitine [cytosol] => (8Z,11Z)-eicosadienoylcarnitine [cytosol] + L-carnitine [mitochondria] | several | - | SLC25A20 or SLC25A29 or SLC22A4 | -
HMR 2695 | (5Z,8Z,11Z)-eicosatrienoylcarnitine [cytosol] + L-carnitine [mitochondria] => (5Z,8Z,11Z)-eicosatrienoylcarnitine [mitochondria] + L-carnitine [cytosol] | several | - | SLC25A20 or SLC25A29 or SLC22A4 | -
(reversible) | (5Z,8Z,11Z)-eicosatrienoylcarnitine [mitochondria] + L-carnitine [cytosol] => (5Z,8Z,11Z)-eicosatrienoylcarnitine [cytosol] + L-carnitine [mitochondria] | several | - | SLC25A20 or SLC25A29 or SLC22A4 | -
HMR 2715 | (6Z,9Z,12Z,15Z)-octadecatetraenoylcarnitine [cytosol] + L-carnitine [mitochondria] => (6Z,9Z,12Z,15Z)-octadecatetraenoylcarnitine [mitochondria] + L-carnitine [cytosol] | several | - | SLC25A20 or SLC25A29 or SLC22A4 | -
(reversible) | (6Z,9Z,12Z,15Z)-octadecatetraenoylcarnitine [mitochondria] + L-carnitine [cytosol] => (6Z,9Z,12Z,15Z)-octadecatetraenoylcarnitine [cytosol] + L-carnitine [mitochondria] | several | - | SLC25A20 or SLC25A29 or SLC22A4 | -
HMR 2718 | (8Z,11Z,14Z,17Z)-eicosatetraenoylcarnitine [cytosol] + L-carnitine [mitochondria] => (8Z,11Z,14Z,17Z)-eicosatetraenoylcarnitine [mitochondria] + L-carnitine [cytosol] | several | - | SLC25A20 or SLC25A29 or SLC22A4 | -
(reversible) | (8Z,11Z,14Z,17Z)-eicosatetraenoylcarnitine [mitochondria] + L-carnitine [cytosol] => (8Z,11Z,14Z,17Z)-eicosatetraenoylcarnitine [cytosol] + L-carnitine [mitochondria] | several | - | SLC25A20 or SLC25A29 or SLC22A4 | -
HMR 2722 | (5Z,8Z,11Z,14Z,17Z)-eicosapentaenoylcarnitine [cytosol] + L-carnitine [mitochondria] => (5Z,8Z,11Z,14Z,17Z)-eicosapentaenoylcarnitine [mitochondria] + L-carnitine [cytosol] | several | - | SLC25A20 or SLC25A29 or SLC22A4 | -
(reversible) | (5Z,8Z,11Z,14Z,17Z)-eicosapentaenoylcarnitine [mitochondria] + L-carnitine [cytosol] => (5Z,8Z,11Z,14Z,17Z)-eicosapentaenoylcarnitine [cytosol] + L-carnitine [mitochondria] | several | - | SLC25A20 or SLC25A29 or SLC22A4 | -
HMR 2727 | (7Z,10Z,13Z,16Z,19Z)-docosapentaenoylcarnitine [cytosol] + L-carnitine [mitochondria] => (7Z,10Z,13Z,16Z,19Z)-docosapentaenoylcarnitine [mitochondria] + L-carnitine [cytosol] | several | - | SLC25A20 or SLC25A29 or SLC22A4 | -
(reversible) | (7Z,10Z,13Z,16Z,19Z)-docosapentaenoylcarnitine [mitochondria] + L-carnitine [cytosol] => (7Z,10Z,13Z,16Z,19Z)-docosapentaenoylcarnitine [cytosol] + L-carnitine [mitochondria] | several | - | SLC25A20 or SLC25A29 or SLC22A4 | -
HMR 2734 | (11Z,14Z,17Z)-eicosatrienoylcarnitine [cytosol] + L-carnitine [mitochondria] => (11Z,14Z,17Z)-eicosatrienoylcarnitine [mitochondria] + L-carnitine [cytosol] | several | - | SLC25A20 or SLC25A29 or SLC22A4 | -
(reversible) | (11Z,14Z,17Z)-eicosatrienoylcarnitine [mitochondria] + L-carnitine [cytosol] => (11Z,14Z,17Z)-eicosatrienoylcarnitine [cytosol] + L-carnitine [mitochondria] | several | - | SLC25A20 or SLC25A29 or SLC22A4 | -
HMR 2737 | 13,16,19-docosatrienoylcarnitine [cytosol] + L-carnitine [mitochondria] => 13,16,19-docosatrienoylcarnitine [mitochondria] + L-carnitine [cytosol] | several | - | SLC25A20 or SLC25A29 or SLC22A4 | -
(reversible) | 13,16,19-docosatrienoylcarnitine [mitochondria] + L-carnitine [cytosol] => 13,16,19-docosatrienoylcarnitine [cytosol] + L-carnitine [mitochondria] | several | - | SLC25A20 or SLC25A29 or SLC22A4 | -
HMR 2740 | 10,13,16,19-docosatetraenoylcarnitine [cytosol] + L-carnitine [mitochondria] => 10,13,16,19-docosatetraenoylcarnitine [mitochondria] + L-carnitine [cytosol] | several | - | SLC25A20 or SLC25A29 or SLC22A4 | -
(reversible) | 10,13,16,19-docosatetraenoylcarnitine [mitochondria] + L-carnitine [cytosol] => 10,13,16,19-docosatetraenoylcarnitine [cytosol] + L-carnitine [mitochondria] | several | - | SLC25A20 or SLC25A29 or SLC22A4 | -
HMR 2764 | (4Z,7Z,10Z,13Z,16Z)-docosapentaenoylcarnitine [cytosol] + L-carnitine [mitochondria] => (4Z,7Z,10Z,13Z,16Z)-docosapentaenoylcarnitine [mitochondria] + L-carnitine [cytosol] | several | - | SLC25A20 or SLC25A29 or SLC22A4 | -
(reversible) | (4Z,7Z,10Z,13Z,16Z)-docosapentaenoylcarnitine [mitochondria] + L-carnitine [cytosol] => (4Z,7Z,10Z,13Z,16Z)-docosapentaenoylcarnitine [cytosol] + L-carnitine [mitochondria] | several | - | SLC25A20 or SLC25A29 or SLC22A4 | -
HMR 2772 | (13Z,16Z)-docosadienoylcarnitine [cytosol] + L-carnitine [mitochondria] => (13Z,16Z)-docosadienoylcarnitine [mitochondria] + L-carnitine [cytosol] | several | - | SLC25A20 or SLC25A29 or SLC22A4 | -
(reversible) | (13Z,16Z)-docosadienoylcarnitine [mitochondria] + L-carnitine [cytosol] => (13Z,16Z)-docosadienoylcarnitine [cytosol] + L-carnitine [mitochondria] | several | - | SLC25A20 or SLC25A29 or SLC22A4 | -
HMR 2775 | 10,13,16-docosatrienoylcarnitine [cytosol] + L-carnitine [mitochondria] => 10,13,16-docosatrienoylcarnitine [mitochondria] + L-carnitine [cytosol] | several | - | SLC25A20 or SLC25A29 or SLC22A4 | -
(reversible) | 10,13,16-docosatrienoylcarnitine [mitochondria] + L-carnitine [cytosol] => 10,13,16-docosatrienoylcarnitine [cytosol] + L-carnitine [mitochondria] | several | - | SLC25A20 or SLC25A29 or SLC22A4 | -
HMR_3519 | 4(R),8-dimethyl-nonanoyl-CoA + L-carnitine => 4,8-dimethylnonanoylcarnitine + CoA | mitochondria | - | - | -
(reversible) | 4,8-dimethylnonanoylcarnitine + CoA => 4(R),8-dimethyl-nonanoyl-CoA + L-carnitine | mitochondria | - | - | -
(reversible) | L-carnitine [mitochondria] + O-butanoylcarnitine [cytosol] => L-carnitine [cytosol] + O-butanoylcarnitine [mitochondria] | several | - | SLC25A20 | -
HMR 2609 | L-carnitine [cytosol] + tetradecanoylcarnitine [mitochondria] => L-carnitine [mitochondria] + tetradecanoylcarnitine [cytosol] | several | - | SLC25A20 or SLC25A29 or SLC22A4 | -
(reversible) | L-carnitine [mitochondria] + O-propanoylcarnitine [cytosol] => L-carnitine [cytosol] + O-propanoylcarnitine [mitochondria] | several | - | SLC25A20 or SLC25A29 | -
HMR_2612 | L-carnitine [cytosol] + tetradecenoylcarnitine(5) [mitochondria] => L-carnitine [mitochondria] + tetradecenoylcarnitine(5) [cytosol] | several | - | SLC25A20 or SLC25A29 or SLC22A4 | -
(reversible) | L-carnitine [mitochondria] + tridecanoylcarnitine [cytosol] => L-carnitine [cytosol] + tridecanoylcarnitine [mitochondria] | several | - | SLC25A20 or SLC25A29 or SLC22A4 | -
HMR_2616 | L-carnitine [cytosol] + tetradecenoylcarnitine(7) [mitochondria] => L-carnitine [mitochondria] + tetradecenoylcarnitine(7) [cytosol] | several | - | SLC25A20 or SLC25A29 or SLC22A4 | -
(reversible) | L-carnitine [mitochondria] + tetradecanoylcarnitine [cytosol] => L-carnitine [cytosol] + tetradecanoylcarnitine [mitochondria] | several | - | SLC25A20 or SLC25A29 or SLC22A4 | -
HMR 2621 | L-carnitine [cytosol] + tetradecenoylcarnitine(9) [mitochondria] => L-carnitine [mitochondria] + tetradecenoylcarnitine(9) [cytosol] | several | - | SLC25A20 or SLC25A29 or SLC22A4 | -
(reversible) | L-carnitine [mitochondria] + tetradecenoylcarnitine(5) [cytosol] => L-carnitine [cytosol] + tetradecenoylcarnitine(5) [mitochondria] | several | - | SLC25A20 or SLC25A29 or SLC22A4 | -
HMR 2624 | L-carnitine [cytosol] + pentadecanoylcarnitine [mitochondria] => L-carnitine [mitochondria] + pentadecanoylcarnitine [cytosol] | several | - | SLC25A20 or SLC25A29 or SLC22A4 | -
(reversible) | L-carnitine [mitochondria] + tetradecenoylcarnitine(7) [cytosol] => L-carnitine [cytosol] + tetradecenoylcarnitine(7) [mitochondria] | several | - | SLC25A20 or SLC25A29 or SLC22A4 | -
HMR_2629 | L-carnitine [cytosol] + L-palmitoylcarnitine [mitochondria] => L-carnitine [mitochondria] + L-palmitoylcarnitine [cytosol] | several | - | SLC25A20 or SLC25A29 or SLC22A4 | -
(reversible) | L-carnitine [mitochondria] + tetradecenoylcarnitine(9) [cytosol] => L-carnitine [cytosol] + tetradecenoylcarnitine(9) [mitochondria] | several | - | SLC25A20 or SLC25A29 or SLC22A4 | -
HMR 2634 | hexadecenoylcarnitine(9) [mitochondria] + L-carnitine [cytosol] => hexadecenoylcarnitine(9) [cytosol] + L-carnitine [mitochondria] | several | - | SLC25A20 or SLC25A29 or SLC22A4 | -
(reversible) | hexadecenoylcarnitine(9) [cytosol] + L-carnitine [mitochondria] => hexadecenoylcarnitine(9) [mitochondria] + L-carnitine [cytosol] | several | - | SLC25A20 or SLC25A29 or SLC22A4 | -
(reversible) (arm) | CoA + hexadecenoylcarnitine(9) => pmet_HMR_2635_REV | mitochondria | - | CRAT or CPT2 | -
(reversible) (No1) | 7.215e-06 prot_P43155 [extracellular] + pmet_HMR_2635_REV [mitochondria] => 7-hexadecenoyl-CoA [mitochondria] + L-carnitine [mitochondria] | several | - | CRAT | -
(arm) | 7-hexadecenoyl-CoA + L-carnitine => pmet_HMR_2635 | mitochondria | - | CRAT or CPT2 | -
(No1) | 7.215e-06 prot_P43155 [extracellular] + pmet_HMR_2635 [mitochondria] => CoA [mitochondria] + hexadecenoylcarnitine(9) [mitochondria] | several | - | CRAT | -
(No2) | 0.0057438 prot_P23786 [extracellular] + pmet_HMR_2635 [mitochondria] => CoA [mitochondria] + hexadecenoylcarnitine(9) [mitochondria] | several | - | CPT2 | -
(reversible) | L-carnitine [mitochondria] + pentadecanoylcarnitine [cytosol] => L-carnitine [cytosol] + pentadecanoylcarnitine [mitochondria] | several | - | SLC25A20 or SLC25A29 or SLC22A4 | -
HMR_2638 | L-carnitine [cytosol] + palmitoleoyl-carnitine [mitochondria] => L-carnitine [mitochondria] + palmitoleoyl-carnitine [cytosol] | several | - | SLC25A20 or SLC25A29 or SLC22A4 | -
(reversible) | L-carnitine [mitochondria] + L-palmitoylcarnitine [cytosol] => L-carnitine [cytosol] + L-palmitoylcarnitine [mitochondria] | several | - | SLC25A20 or SLC25A29 or SLC22A4 | -
HMR 2644 | heptadecanoylcarnitine [mitochondria] + L-carnitine [cytosol] => heptadecanoylcarnitine [cytosol] + L-carnitine [mitochondria] | several | - | SLC25A20 or SLC25A29 or SLC22A4 | -
(reversible) | heptadecanoylcarnitine [cytosol] + L-carnitine [mitochondria] => heptadecanoylcarnitine [mitochondria] + L-carnitine [cytosol] | several | - | SLC25A20 or SLC25A29 or SLC22A4 | -
(arm) | CoA + heptadecanoylcarnitine => pmet_HMR_2646 | mitochondria | - | CRAT or CPT2 | -
(No1) | 7.215e-06 prot_P43155 [extracellular] + pmet_HMR_2646 [mitochondria] => heptadecanoyl-CoA [mitochondria] + L-carnitine [mitochondria] | several | - | CRAT | -
(reversible) (arm) | heptadecanoyl-CoA + L-carnitine => pmet_HMR_2646_REV | mitochondria | - | CRAT or CPT2 | -
(reversible) (No1) | 7.215e-06 prot_P43155 [extracellular] + pmet_HMR_2646_REV [mitochondria] => CoA [mitochondria] + heptadecanoylcarnitine [mitochondria] | several | - | CRAT | -
(reversible) (No2) | 0.0057438 prot_P23786 [extracellular] + pmet_HMR_2646_REV [mitochondria] => CoA [mitochondria] + heptadecanoylcarnitine [mitochondria] | several | - | CPT2 | -
(reversible) | L-carnitine [mitochondria] + palmitoleoyl-carnitine [cytosol] => L-carnitine [cytosol] + palmitoleoyl-carnitine [mitochondria] | several | - | SLC25A20 or SLC25A29 or SLC22A4 | -
HMR 2649 | heptadecenoylcarnitine(7) [mitochondria] + L-carnitine [cytosol] => heptadecenoylcarnitine(7) [cytosol] + L-carnitine [mitochondria] | several | - | SLC25A20 or SLC25A29 or SLC22A4 | -
(reversible) | heptadecenoylcarnitine(7) [cytosol] + L-carnitine [mitochondria] => heptadecenoylcarnitine(7) [mitochondria] + L-carnitine [cytosol] | several | - | SLC25A20 or SLC25A29 or SLC22A4 | -
(reversible) (arm) | CoA + heptadecenoylcarnitine(7) => pmet_HMR_2650_REV | mitochondria | - | CRAT or CPT2 | -
(reversible) (No1) | 7.215e-06 prot_P43155 [extracellular] + pmet_HMR_2650_REV [mitochondria] => (10Z)-heptadecenoyl-CoA [mitochondria] + L-carnitine [mitochondria] | several | - | CRAT | -
(arm) | (10Z)-heptadecenoyl-CoA + L-carnitine => pmet_HMR_2650 | mitochondria | - | CRAT or CPT2 | -
(No1) | 7.215e-06 prot_P43155 [extracellular] + pmet_HMR_2650 [mitochondria] => CoA [mitochondria] + heptadecenoylcarnitine(7) [mitochondria] | several | - | CRAT | -
(No2) | 0.0057438 prot_P23786 [extracellular] + pmet_HMR_2650 [mitochondria] => CoA [mitochondria] + heptadecenoylcarnitine(7) [mitochondria] | several | - | CPT2 | -
(reversible) | heptadecenoylcarnitine(8) [cytosol] + L-carnitine [mitochondria] => heptadecenoylcarnitine(8) [mitochondria] + L-carnitine [cytosol] | several | - | SLC25A20 or SLC25A29 or SLC22A4 | -
HMR 2652 | heptadecenoylcarnitine(8) [mitochondria] + L-carnitine [cytosol] => heptadecenoylcarnitine(8) [cytosol] + L-carnitine [mitochondria] | several | - | SLC25A20 or SLC25A29 or SLC22A4 | -
(reversible) | L-carnitine [mitochondria] + stearoylcarnitine [cytosol] => L-carnitine [cytosol] + stearoylcarnitine [mitochondria] | several | - | SLC25A20 or SLC25A29 or SLC22A4 | -
HMR_2655 | L-carnitine [cytosol] + stearoylcarnitine [mitochondria] => L-carnitine [mitochondria] + stearoylcarnitine [cytosol] | several | - | SLC25A20 or SLC25A29 or SLC22A4 | -
(reversible) | L-carnitine [mitochondria] + octadecenoylcarnitine(5) [cytosol] => L-carnitine [cytosol] + octadecenoylcarnitine(5) [mitochondria] | several | - | SLC25A20 or SLC25A29 or SLC22A4 | -
HMR_2658 | L-carnitine [cytosol] + octadecenoylcarnitine(5) [mitochondria] => L-carnitine [mitochondria] + octadecenoylcarnitine(5) [cytosol] | several | - | SLC25A20 or SLC25A29 or SLC22A4 | -
(reversible) | L-carnitine [mitochondria] + octadecenoylcarnitine(7) [cytosol] => L-carnitine [cytosol] + octadecenoylcarnitine(7) [mitochondria] | several | - | SLC25A20 or SLC25A29 or SLC22A4 | -
HMR 2661 | L-carnitine [cytosol] + octadecenoylcarnitine(7) [mitochondria] => L-carnitine [mitochondria] + octadecenoylcarnitine(7) [cytosol] | several | - | SLC25A20 or SLC25A29 or SLC22A4 | -
(reversible) | L-carnitine [mitochondria] + L-oleoylcarnitine [cytosol] => L-carnitine [cytosol] + L-oleoylcarnitine [mitochondria] | several | - | SLC25A20 or SLC25A29 or SLC22A4 | -
HMR_2664 | L-carnitine [cytosol] + L-oleoylcarnitine [mitochondria] => L-carnitine [mitochondria] + L-oleoylcarnitine [cytosol] | several | - | SLC25A20 or SLC25A29 or SLC22A4 | -
(reversible) | L-carnitine [mitochondria] + octadecenoylcarnitine(11) [cytosol] => L-carnitine [cytosol] + octadecenoylcarnitine(11) [mitochondria] | several | - | SLC25A20 or SLC25A29 or SLC22A4 | -
HMR 2670 | L-carnitine [cytosol] + octadecenoylcarnitine(11) [mitochondria] => L-carnitine [mitochondria] + octadecenoylcarnitine(11) [cytosol] | several | - | SLC25A20 or SLC25A29 or SLC22A4 | -
(reversible) | L-carnitine [mitochondria] + nonadecanoylcarnitine [cytosol] => L-carnitine [cytosol] + nonadecanoylcarnitine [mitochondria] | several | - | SLC25A20 or SLC25A29 or SLC22A4 | -
HMR 2676 | L-carnitine [cytosol] + nonadecanoylcarnitine [mitochondria] => L-carnitine [mitochondria] + nonadecanoylcarnitine [cytosol] | several | - | SLC25A20 or SLC25A29 or SLC22A4 | -
(reversible) | eicosanoylcarnitine [cytosol] + L-carnitine [mitochondria] => eicosanoylcarnitine [mitochondria] + L-carnitine [cytosol] | several | - | SLC25A20 or SLC25A29 or SLC22A4 | -
HMR 2679 | eicosanoylcarnitine [mitochondria] + L-carnitine [cytosol] => eicosanoylcarnitine [cytosol] + L-carnitine [mitochondria] | several | - | SLC25A20 or SLC25A29 or SLC22A4 | -
(reversible) | eicosenoylcarnitine(7) [cytosol] + L-carnitine [mitochondria] => eicosenoylcarnitine(7) [mitochondria] + L-carnitine [cytosol] | several | - | SLC25A20 or SLC25A29 or SLC22A4 | -
HMR 2682 | eicosenoylcarnitine(7) [mitochondria] + L-carnitine [cytosol] => eicosenoylcarnitine(7) [cytosol] + L-carnitine [mitochondria] | several | - | SLC25A20 or SLC25A29 or SLC22A4 | -
(reversible) | eicosenoylcarnitine(9) [cytosol] + L-carnitine [mitochondria] => eicosenoylcarnitine(9) [mitochondria] + L-carnitine [cytosol] | several | - | SLC25A20 or SLC25A29 or SLC22A4 | -
HMR 2685 | eicosenoylcarnitine(9) [mitochondria] + L-carnitine [cytosol] => eicosenoylcarnitine(9) [cytosol] + L-carnitine [mitochondria] | several | - | SLC25A20 or SLC25A29 or SLC22A4 | -
(reversible) | eicosenoylcarnitine(11) [cytosol] + L-carnitine [mitochondria] => eicosenoylcarnitine(11) [mitochondria] + L-carnitine [cytosol] | several | - | SLC25A20 or SLC25A29 or SLC22A4 | -
HMR 2688 | eicosenoylcarnitine(11) [mitochondria] + L-carnitine [cytosol] => eicosenoylcarnitine(11) [cytosol] + L-carnitine [mitochondria] | several | - | SLC25A20 or SLC25A29 or SLC22A4 | -
(reversible) | heneicosanoylcarnitine [cytosol] + L-carnitine [mitochondria] => heneicosanoylcarnitine [mitochondria] + L-carnitine [cytosol] | several | - | SLC25A20 or SLC25A29 or SLC22A4 | -
HMR 2700 | heneicosanoylcarnitine [mitochondria] + L-carnitine [cytosol] => heneicosanoylcarnitine [cytosol] + L-carnitine [mitochondria] | several | - | SLC25A20 or SLC25A29 or SLC22A4 | -
(reversible) | docosanoylcarnitine [cytosol] + L-carnitine [mitochondria] => docosanoylcarnitine [mitochondria] + L-carnitine [cytosol] | several | - | SLC25A20 or SLC25A29 or SLC22A4 | -
HMR 2703 | docosanoylcarnitine [mitochondria] + L-carnitine [cytosol] => docosanoylcarnitine [cytosol] + L-carnitine [mitochondria] | several | - | SLC25A20 or SLC25A29 or SLC22A4 | -
(reversible) | docosenoylcarnitine [cytosol] + L-carnitine [mitochondria] => docosenoylcarnitine [mitochondria] + L-carnitine [cytosol] | several | - | SLC25A20 or SLC25A29 or SLC22A4 | -
HMR 2706 | docosenoylcarnitine [mitochondria] + L-carnitine [cytosol] => docosenoylcarnitine [cytosol] + L-carnitine [mitochondria] | several | - | SLC25A20 or SLC25A29 or SLC22A4 | -
(reversible) | docosenoylcarnitine(11) [cytosol] + L-carnitine [mitochondria] => docosenoylcarnitine(11) [mitochondria] + L-carnitine [cytosol] | several | - | SLC25A20 or SLC25A29 or SLC22A4 | -
HMR 2709 | docosenoylcarnitine(11) [mitochondria] + L-carnitine [cytosol] => docosenoylcarnitine(11) [cytosol] + L-carnitine [mitochondria] | several | - | SLC25A20 or SLC25A29 or SLC22A4 | -
(reversible) | L-carnitine [mitochondria] + octadecatrienoylcarnitine [cytosol] => L-carnitine [cytosol] + octadecatrienoylcarnitine [mitochondria] | several | - | SLC25A20 or SLC25A29 or SLC22A4 | -
HMR 2712 | L-carnitine [cytosol] + octadecatrienoylcarnitine [mitochondria] => L-carnitine [mitochondria] + octadecatrienoylcarnitine [cytosol] | several | - | SLC25A20 or SLC25A29 or SLC22A4 | -
(reversible) | docosahexaenoylcarnitine [cytosol] + L-carnitine [mitochondria] => docosahexaenoylcarnitine [mitochondria] + L-carnitine [cytosol] | several | - | SLC25A20 or SLC25A29 or SLC22A4 | -
HMR 2731 | docosahexaenoylcarnitine [mitochondria] + L-carnitine [cytosol] => docosahexaenoylcarnitine [cytosol] + L-carnitine [mitochondria] | several | - | SLC25A20 or SLC25A29 or SLC22A4 | -
(reversible) | L-carnitine [mitochondria] + linoleic-carnitine [cytosol] => L-carnitine [cytosol] + linoleic-carnitine [mitochondria] | several | - | SLC25A20 or SLC25A29 or SLC22A4 | -
HMR_2744 | L-carnitine [cytosol] + linoleic-carnitine [mitochondria] => L-carnitine [mitochondria] + linoleic-carnitine [cytosol] | several | - | SLC25A20 or SLC25A29 or SLC22A4 | -
(reversible) | gamma-linolenoylcarnitine [cytosol] + L-carnitine [mitochondria] => gamma-linolenoylcarnitine [mitochondria] + L-carnitine [cytosol] | several | - | SLC25A20 or SLC25A29 or SLC22A4 | -
HMR_2748 | gamma-linolenoylcarnitine [mitochondria] + L-carnitine [cytosol] => gamma-linolenoylcarnitine [cytosol] + L-carnitine [mitochondria] | several | - | SLC25A20 or SLC25A29 or SLC22A4 | -
(reversible) | eicosatrienoylcarnitine [cytosol] + L-carnitine [mitochondria] => eicosatrienoylcarnitine [mitochondria] + L-carnitine [cytosol] | several | - | SLC25A20 or SLC25A29 or SLC22A4 | -
HMR 2753 | eicosatrienoylcarnitine [mitochondria] + L-carnitine [cytosol] => eicosatrienoylcarnitine [cytosol] + L-carnitine [mitochondria] | several | - | SLC25A20 or SLC25A29 or SLC22A4 | -
(reversible) | arachidonyl-carnitine [cytosol] + L-carnitine [mitochondria] => arachidonyl-carnitine [mitochondria] + L-carnitine [cytosol] | several | - | SLC25A20 or SLC25A29 or SLC22A4 | -
HMR 2757 | arachidonyl-carnitine [mitochondria] + L-carnitine [cytosol] => arachidonyl-carnitine [cytosol] + L-carnitine [mitochondria] | several | - | SLC25A20 or SLC25A29 or SLC22A4 | -
(reversible) | L-carnitine [mitochondria] + ocosatetraenoylcarnitine [cytosol] => L-carnitine [cytosol] + ocosatetraenoylcarnitine [mitochondria] | several | - | SLC25A20 or SLC25A29 or SLC22A4 | -
HMR 2760 | L-carnitine [cytosol] + ocosatetraenoylcarnitine [mitochondria] => L-carnitine [mitochondria] + ocosatetraenoylcarnitine [cytosol] | several | - | SLC25A20 or SLC25A29 or SLC22A4 | -
(reversible) | eicosadienoylcarnitine [cytosol] + L-carnitine [mitochondria] => eicosadienoylcarnitine [mitochondria] + L-carnitine [cytosol] | several | - | SLC25A20 or SLC25A29 or SLC22A4 | -
HMR 2769 | eicosadienoylcarnitine [mitochondria] + L-carnitine [cytosol] => eicosadienoylcarnitine [cytosol] + L-carnitine [mitochondria] | several | - | SLC25A20 or SLC25A29 or SLC22A4 | -
(arm) | (9E)-tetradecenoyl-CoA + L-carnitine => pmet_HMR_2613 | mitochondria | - | CRAT or CPT2 | -
(No1) | 7.215e-06 prot_P43155 [extracellular] + pmet_HMR_2613 [mitochondria] => CoA [mitochondria] + tetradecenoylcarnitine(5) [mitochondria] | several | - | CRAT | -
(reversible) (arm) | CoA + tetradecenoylcarnitine(5) => pmet_HMR_2613_REV | mitochondria | - | CRAT or CPT2 | -
(reversible) (No1) | 7.215e-06 prot_P43155 [extracellular] + pmet_HMR_2613_REV [mitochondria] => (9E)-tetradecenoyl-CoA [mitochondria] + L-carnitine [mitochondria] | several | - | CRAT | -
(arm) | (7Z)-tetradecenoyl-CoA + L-carnitine => pmet_HMR_2618 | mitochondria | - | CRAT or CPT2 | -
(No1) | 7.215e-06 prot_P43155 [extracellular] + pmet_HMR_2618 [mitochondria] => CoA [mitochondria] + tetradecenoylcarnitine(7) [mitochondria] | several | - | CRAT | -
(reversible) (arm) | CoA + tetradecenoylcarnitine(7) => pmet_HMR_2618_REV | mitochondria | - | CRAT or CPT2 | -
(reversible) (No1) | 7.215e-06 prot_P43155 [extracellular] + pmet_HMR_2618_REV [mitochondria] => (7Z)-tetradecenoyl-CoA [mitochondria] + L-carnitine [mitochondria] | several | - | CRAT | -
(arm) | 5-tetradecenoyl-CoA + L-carnitine => pmet_HMR_2622 | mitochondria | - | CRAT or CPT2 | -
(No1) | 7.215e-06 prot_P43155 [extracellular] + pmet_HMR_2622 [mitochondria] => CoA [mitochondria] + tetradecenoylcarnitine(9) [mitochondria] | several | - | CRAT | -
(reversible) (arm) | CoA + tetradecenoylcarnitine(9) => pmet_HMR_2622_REV | mitochondria | - | CRAT or CPT2 | -
(reversible) (No1) | 7.215e-06 prot_P43155 [extracellular] + pmet_HMR_2622_REV [mitochondria] => 5-tetradecenoyl-CoA [mitochondria] + L-carnitine [mitochondria] | several | - | CRAT | -
(arm) | 9-heptadecenoyl-CoA + L-carnitine => pmet_HMR_2653 | mitochondria | - | CRAT or CPT2 | -
(No1) | 7.215e-06 prot_P43155 [extracellular] + pmet_HMR_2653 [mitochondria] => CoA [mitochondria] + heptadecenoylcarnitine(8) [mitochondria] | several | - | CRAT | -
(reversible) (arm) | CoA + heptadecenoylcarnitine(8) => pmet_HMR_2653_REV | mitochondria | - | CRAT or CPT2 | -
(reversible) (No1) | 7.215e-06 prot_P43155 [extracellular] + pmet_HMR_2653_REV [mitochondria] => 9-heptadecenoyl-CoA [mitochondria] + L-carnitine [mitochondria] | several | - | CRAT | -
(arm) | (13Z)-octadecenoyl-CoA + L-carnitine => pmet_HMR_2659 | mitochondria | - | CRAT or CPT2 | -
(No1) | 7.215e-06 prot_P43155 [extracellular] + pmet_HMR_2659 [mitochondria] => CoA [mitochondria] + octadecenoylcarnitine(5) [mitochondria] | several | - | CRAT | -
(reversible) (arm) | CoA + octadecenoylcarnitine(5) => pmet_HMR_2659_REV | mitochondria | - | CRAT or CPT2 | -
(reversible) (No1) | 7.215e-06 prot_P43155 [extracellular] + pmet_HMR_2659_REV [mitochondria] => (13Z)-octadecenoyl-CoA [mitochondria] + L-carnitine [mitochondria] | several | - | CRAT | -
(arm) | (9E)-octadecenoyl-CoA + L-carnitine => pmet_HMR_2668 | mitochondria | - | CRAT or CPT2 | -
(No1) | 7.215e-06 prot_P43155 [extracellular] + pmet_HMR_2668 [mitochondria] => (9E)-octadecenoylcarnitine [mitochondria] + CoA [mitochondria] | several | - | CRAT | -
(reversible) (arm) | (9E)-octadecenoylcarnitine + CoA => pmet_HMR_2668_REV | mitochondria | - | CRAT or CPT2 | -
(reversible) (No1) | 7.215e-06 prot_P43155 [extracellular] + pmet_HMR_2668_REV [mitochondria] => (9E)-octadecenoyl-CoA [mitochondria] + L-carnitine [mitochondria] | several | - | CRAT | -
(arm) | (7Z)-octadecenoyl-CoA + L-carnitine => pmet_HMR_2671 | mitochondria | - | CRAT or CPT2 | -
(No1) | 7.215e-06 prot_P43155 [extracellular] + pmet_HMR_2671 [mitochondria] => CoA [mitochondria] + octadecenoylcarnitine(11) [mitochondria] | several | - | CRAT | -
(reversible) (arm) | CoA + octadecenoylcarnitine(11) => pmet_HMR_2671_REV | mitochondria | - | CRAT or CPT2 | -
(reversible) (No1) | 7.215e-06 prot_P43155 [extracellular] + pmet_HMR_2671_REV [mitochondria] => (7Z)-octadecenoyl-CoA [mitochondria] + L-carnitine [mitochondria] | several | - | CRAT | -
(arm) | (6Z,9Z)-octadecadienoyl-CoA + L-carnitine => pmet_HMR_2674 | mitochondria | - | CRAT or CPT2 | -
(No1) | 7.215e-06 prot_P43155 [extracellular] + pmet_HMR_2674 [mitochondria] => (6Z,9Z)-octadecadienoylcarnitine [mitochondria] + CoA [mitochondria] | several | - | CRAT | -
(reversible) (arm) | (6Z,9Z)-octadecadienoylcarnitine + CoA => pmet_HMR_2674_REV | mitochondria | - | CRAT or CPT2 | -
(reversible) (No1) | 7.215e-06 prot_P43155 [extracellular] + pmet_HMR_2674_REV [mitochondria] => (6Z,9Z)-octadecadienoyl-CoA [mitochondria] + L-carnitine [mitochondria] | several | - | CRAT | -
(arm) | (13Z)-eicosenoyl-CoA + L-carnitine => pmet_HMR_2683 | mitochondria | - | CRAT or CPT2 | -
(No1) | 7.215e-06 prot_P43155 [extracellular] + pmet_HMR_2683 [mitochondria] => CoA [mitochondria] + eicosenoylcarnitine(7) [mitochondria] | several | - | CRAT | -
(reversible) (arm) | CoA + eicosenoylcarnitine(7) => pmet_HMR_2683_REV | mitochondria | - | CRAT or CPT2 | -
(reversible) (No1) | 7.215e-06 prot_P43155 [extracellular] + pmet_HMR_2683_REV [mitochondria] => (13Z)-eicosenoyl-CoA [mitochondria] + L-carnitine [mitochondria] | several | - | CRAT | -
(arm) | (11Z)-eicosenoyl-CoA + L-carnitine => pmet_HMR_2686 | mitochondria | - | CRAT or CPT2 | -
(No1) | 7.215e-06 prot_P43155 [extracellular] + pmet_HMR_2686 [mitochondria] => CoA [mitochondria] + eicosenoylcarnitine(9) [mitochondria] | several | - | CRAT | -
(reversible) (arm) | CoA + eicosenoylcarnitine(9) => pmet_HMR_2686_REV | mitochondria | - | CRAT or CPT2 | -
(reversible) (No1) | 7.215e-06 prot_P43155 [extracellular] + pmet_HMR_2686_REV [mitochondria] => (11Z)-eicosenoyl-CoA [mitochondria] + L-carnitine [mitochondria] | several | - | CRAT | -
(arm) | 9-eicosenoyl-CoA + L-carnitine => pmet_HMR_2689 | mitochondria | - | CRAT or CPT2 | -
(No1) | 7.215e-06 prot_P43155 [extracellular] + pmet_HMR_2689 [mitochondria] => CoA [mitochondria] + eicosenoylcarnitine(11) [mitochondria] | several | - | CRAT | -
(reversible) (arm) | CoA + eicosenoylcarnitine(11) => pmet_HMR_2689_REV | mitochondria | - | CRAT or CPT2 | -
(reversible) (No1) | 7.215e-06 prot_P43155 [extracellular] + pmet_HMR_2689_REV [mitochondria] => 9-eicosenoyl-CoA [mitochondria] + L-carnitine [mitochondria] | several | - | CRAT | -
(arm) | (8Z,11Z)-eicosadienoyl-CoA + L-carnitine => pmet_HMR_2692 | mitochondria | - | CRAT or CPT2 | -
(No1) | 7.215e-06 prot_P43155 [extracellular] + pmet_HMR_2692 [mitochondria] => (8Z,11Z)-eicosadienoylcarnitine [mitochondria] + CoA [mitochondria] | several | - | CRAT | -
(reversible) (arm) | (8Z,11Z)-eicosadienoylcarnitine + CoA => pmet_HMR_2692_REV | mitochondria | - | CRAT or CPT2 | -
(reversible) (No1) | 7.215e-06 prot_P43155 [extracellular] + pmet_HMR_2692_REV [mitochondria] => (8Z,11Z)-eicosadienoyl-CoA [mitochondria] + L-carnitine [mitochondria] | several | - | CRAT | -
(arm) | (5Z,8Z,11Z)-eicosatrienoyl-CoA + L-carnitine => pmet_HMR_2697 | mitochondria | - | CRAT or CPT2 | -
(No1) | 7.215e-06 prot_P43155 [extracellular] + pmet_HMR_2697 [mitochondria] => (5Z,8Z,11Z)-eicosatrienoylcarnitine [mitochondria] + CoA [mitochondria] | several | - | CRAT | -
(reversible) (arm) | (5Z,8Z,11Z)-eicosatrienoylcarnitine + CoA => pmet_HMR_2697_REV | mitochondria | - | CRAT or CPT2 | -
(reversible) (No1) | 7.215e-06 prot_P43155 [extracellular] + pmet_HMR_2697_REV [mitochondria] => (5Z,8Z,11Z)-eicosatrienoyl-CoA [mitochondria] + L-carnitine [mitochondria] | several | - | CRAT | -
(arm) | (13Z)-docosenoyl-CoA + L-carnitine => pmet_HMR_2707 | mitochondria | - | CRAT or CPT2 | -
(No1) | 7.215e-06 prot_P43155 [extracellular] + pmet_HMR_2707 [mitochondria] => CoA [mitochondria] + docosenoylcarnitine [mitochondria] | several | - | CRAT | -
(reversible) (arm) | CoA + docosenoylcarnitine => pmet_HMR_2707_REV | mitochondria | - | CRAT or CPT2 | -
(reversible) (No1) | 7.215e-06 prot_P43155 [extracellular] + pmet_HMR_2707_REV [mitochondria] => (13Z)-docosenoyl-CoA [mitochondria] + L-carnitine [mitochondria] | several | - | CRAT | -
(arm) | (11Z)-docosenoyl-CoA + L-carnitine => pmet_HMR_2710 | mitochondria | - | CRAT or CPT2 | -
(No1) | 7.215e-06 prot_P43155 [extracellular] + pmet_HMR_2710 [mitochondria] => CoA [mitochondria] + docosenoylcarnitine(11) [mitochondria] | several | - | CRAT | -
(reversible) (arm) | CoA + docosenoylcarnitine(11) => pmet_HMR_2710_REV | mitochondria | - | CRAT or CPT2 | -
(reversible) (No1) | 7.215e-06 prot_P43155 [extracellular] + pmet_HMR_2710_REV [mitochondria] => (11Z)-docosenoyl-CoA [mitochondria] + L-carnitine [mitochondria] | several | - | CRAT | -
(arm) | (6Z,9Z,12Z,15Z)-octadecatetraenoyl-CoA + L-carnitine => pmet_HMR_2716 | mitochondria | - | CRAT or CPT2 | -
(No1) | 7.215e-06 prot_P43155 [extracellular] + pmet_HMR_2716 [mitochondria] => (6Z,9Z,12Z,15Z)-octadecatetraenoylcarnitine [mitochondria] + CoA [mitochondria] | several | - | CRAT | -
(reversible) (arm) | (6Z,9Z,12Z,15Z)-octadecatetraenoylcarnitine + CoA => pmet_HMR_2716_REV | mitochondria | - | CRAT or CPT2 | -
(reversible) (No1) | 7.215e-06 prot_P43155 [extracellular] + pmet_HMR_2716_REV [mitochondria] => (6Z,9Z,12Z,15Z)-octadecatetraenoyl-CoA [mitochondria] + L-carnitine [mitochondria] | several | - | CRAT | -
(arm) | (8Z,11Z,14Z,17Z)-eicosatetraenoyl-CoA + L-carnitine => pmet_HMR_2719 | mitochondria | - | CRAT or CPT2 | -
(No1) | 7.215e-06 prot_P43155 [extracellular] + pmet_HMR_2719 [mitochondria] => (8Z,11Z,14Z,17Z)-eicosatetraenoylcarnitine [mitochondria] + CoA [mitochondria] | several | - | CRAT | -
(reversible) (arm) | (8Z,11Z,14Z,17Z)-eicosatetraenoylcarnitine + CoA => pmet_HMR_2719_REV | mitochondria | - | CRAT or CPT2 | -
(reversible) (No1) | 7.215e-06 prot_P43155 [extracellular] + pmet_HMR_2719_REV [mitochondria] => (8Z,11Z,14Z,17Z)-eicosatetraenoyl-CoA [mitochondria] + L-carnitine [mitochondria] | several | - | CRAT | -
(arm) | (5Z,8Z,11Z,14Z,17Z)-eicosapentaenoyl-CoA + L-carnitine => pmet_HMR_2724 | mitochondria | - | CRAT or CPT2 | -
(No1) | 7.215e-06 prot_P43155 [extracellular] + pmet_HMR_2724 [mitochondria] => (5Z,8Z,11Z,14Z,17Z)-eicosapentaenoylcarnitine [mitochondria] + CoA [mitochondria] | several | - | CRAT | -
(reversible) (arm) | (5Z,8Z,11Z,14Z,17Z)-eicosapentaenoylcarnitine + CoA => pmet_HMR_2724_REV | mitochondria | - | CRAT or CPT2 | -
(reversible) (No1) | 7.215e-06 prot_P43155 [extracellular] + pmet_HMR_2724_REV [mitochondria] => (5Z,8Z,11Z,14Z,17Z)-eicosapentaenoyl-CoA [mitochondria] + L-carnitine [mitochondria] | several | - | CRAT | -
(arm) | (7Z,10Z,13Z,16Z,19Z)-docosapentaenoyl-CoA + L-carnitine => pmet_HMR_2729 | mitochondria | - | CRAT or CPT2 | -
(No1) | 7.215e-06 prot_P43155 [extracellular] + pmet_HMR_2729 [mitochondria] => (7Z,10Z,13Z,16Z,19Z)-docosapentaenoylcarnitine [mitochondria] + CoA [mitochondria] | several | - | CRAT | -
(reversible) (arm) | (7Z,10Z,13Z,16Z,19Z)-docosapentaenoylcarnitine + CoA => pmet_HMR_2729_REV | mitochondria | - | CRAT or CPT2 | -
(reversible) (No1) | 7.215e-06 prot_P43155 [extracellular] + pmet_HMR_2729_REV [mitochondria] => (7Z,10Z,13Z,16Z,19Z)-docosapentaenoyl-CoA [mitochondria] + L-carnitine [mitochondria] | several | - | CRAT | -
(arm) | (4Z,7Z,10Z,13Z,16Z,19Z)-docosahexaenoyl-CoA + L-carnitine => pmet_HMR_2732 | mitochondria | - | CRAT or CPT2 | -